AAA028I14_SEED_model (joshamilton/Hamilton_acI_2017): genome-scale metabolic model of an organism or community that the file does not name
File AAA028I14.xml in the GitHub repository joshamilton/Hamilton_acI_2017.

The model has 490 reactions, 701 metabolites and 215 genes. Metabolites by compartment: cytosol_0 621, extracellular_0 80.
The model file names no subsystems; reactions are grouped by the subsystem or pathway that their identifiers have in BiGG, VMH, KEGG or MetaCyc, so a group may be only a fragment of its pathway.

Subsystems (reactions, genes):
- Reactions with no subsystem: 160, 72
- Transport: 44, 25
- Exchange and demand reactions: 40, 0
- Fatty acid biosynthesis: 23, 4
- Pyrimidine metabolism: 20, 18
- Fatty acid elongation: 18, 3
- Phenylalanine, tyrosine and tryptophan biosynthesis: 15, 14
- Purine metabolism: 15, 7
- Histidine metabolism: 9, 8
- Galactose metabolism: 8, 5
- Glycolysis / Gluconeogenesis: 8, 7
- Valine, leucine and isoleucine degradation: 7, 4
- Terpenoid backbone biosynthesis: 7, 2
- Glycine, serine and threonine metabolism: 6, 8
- Alanine, aspartate and glutamate metabolism: 6, 7
- Pantothenate and CoA biosynthesis: 6, 4
- Peptidoglycan biosynthesis: 6, 5
- Cysteine and methionine metabolism: 5, 5
- Nicotinate and nicotinamide metabolism: 5, 3
- Streptomycin biosynthesis: 4, 4
- Fatty Acid Degradation: 4, 3
- Valine, leucine and isoleucine biosynthesis: 4, 3
- Pentose phosphate pathway: 4, 3
- Glycerophospholipid metabolism: 4, 2
- Arginine and proline metabolism: 4, 3
- Amino sugar and nucleotide sugar metabolism: 4, 4
- Carotenoid biosynthesis: 3, 1
- Lysine biosynthesis: 3, 2
- Citrate cycle (TCA cycle): 3, 2
- Vitamin B6 metabolism: 3, 3
- Porphyrin and chlorophyll metabolism: 3, 3
- Thiamine metabolism: 2, 2
- Phenylalanine metabolism: 2, 2
- One carbon pool by folate: 2, 1
- D-Glutamine and D-glutamate metabolism: 2, 2
- Inositol phosphate metabolism: 2, 1
- Riboflavin metabolism: 2, 1
- Glyoxylate and dicarboxylate metabolism: 2, 2
- Starch and sucrose metabolism: 2, 2
- long-chain fatty acid activation: 2, 1
- Fructose and mannose metabolism: 1, 2
- Methane metabolism: 1, 1
- Ubiquinone and other terpenoid-quinone biosynthesis: 1, 1
- Pyruvate metabolism: 1, 1
- Butanoate metabolism: 1, 1
- Glutathione metabolism: 1, 1
- Carbon fixation in photosynthetic organisms: 1, 1
- sedoheptulose bisphosphate bypass: 1, 1
- Glycerolipid metabolism: 1, 1
- beta-Alanine metabolism: 1, 1
- superpathway of histidine, purine, and pyrimidine biosynthesis: 1, 2
- Folate biosynthesis: 1, 2
- aerobic respiration I (cytochrome c): 1, 2
- enterobacterial common antigen biosynthesis: 1, 1
- Carbon fixation pathways in prokaryotes: 1, 2
- acetoin degradation: 1, 1
- D-Alanine metabolism: 1, 1
- Nitrogen metabolism: 1, 0
- aminopropanol phosphate biosynthesis II: 1, 0
- Tropane, piperidine and pyridine alkaloid biosynthesis: 1, 0
- Lysine degradation: 1, 0

Biomass reaction GramNegativeBiomass auto biomass: 0.010648 Dianteisoheptadecanoylphosphatidylglycerol + 0.00309647 FAD + 0.00309647 2-Demethylmenaquinone 8 + 0.241799 L-Isoleucine + 0.50987 Glycine + 0.010648 Diisoheptadecanoylphosphatidylethanolamine + 0.00309647 NADP + 0.427934 L-Alanine + Protein biosynthesis + 0.0761465 L-Cysteine + 0.010648 Diisoheptadecanoylphosphatidylglycerol + 0.00309647 Zn2+ + 0.0250106 core oligosaccharide lipid A + 35.5403 H2O + 0.127801 L-Methionine + 0.154519 L-Phenylalanine + 0.0160207 dGTP + 0.0250106 Peptidoglycan polymer (n subunits) + 0.120677 L-Tyrosine + 0.00309647 CoA + 0.010648 Dianteisoheptadecanoylphosphatidylethanolamine + 0.00309647 Siroheme + 0.135407 GTP + 0.00309647 Cl- + 0.00309647 5-Methyltetrahydrofolate + 0.184355 L-Proline + 0.0908319 UTP + 0.00309647 Tetrahydrofolate + 0.00309647 Cu2+ + 0.352233 L-Valine + 0.010648 Stearoylcardiolipin (B. subtilis) + 0.00309647 10-Formyltetrahydrofolate + 0.375389 L-Leucine + 0.00309647 Spermidine + 0.00309647 Mn2+ + 0.00309647 Mg + 0.200831 L-Aspartate + 0.211073 L-Threonine + 0.285438 L-Lysine + 0.00309647 Putrescine + 0.00309647 Sulfate + 0.010648 Phosphatidylglycerol dioctadecanoyl + 0.010648 Isoheptadecanoylcardiolipin (B. subtilis) + 0.0792636 L-Histidine + 0.0472019 L-Tryptophan + RNA transcription + 0.00309647 TPP + 0.200831 L-Asparagine + 0.0250106 Bactoprenyl diphosphate + 0.179456 L-Serine + 0.219088 L-Glutamine + DNA replication + 0.00309647 Riboflavin + 0.00309647 Ca2+ + 0.0160207 dCTP + 0.00309647 Fe2+ + 0.010648 Anteisoheptadecanoylcardiolipin (B. subtilis) + 0.00309647 GSH + 0.00309647 Pyridoxal phosphate + 0.00309647 NAD + 0.00309647 Calomide + 0.00309647 Menaquinone 8 + 0.0160207 TTP + 0.00309647 Co2+ + 0.00309647 K+ + 0.0160207 dATP + 0.00309647 Ubiquinone-8 + 40.1102 ATP + 0.00309647 fe3 + 0.00309647 ACP + 0.00309647 S-Adenosyl-L-methionine + 0.0841036 CTP + 0.010648 phosphatidylethanolamine dioctadecanoyl + 0.246697 L-Arginine + 0.00309647 Heme + 0.219088 L-Glutamate => 40 ADP + 0.0250106 Peptidoglycan polymer (n-1 subunits) + 0.00309647 Dimethylbenzimidazole + 40 H+ + 0.00309647 Cobinamide + 0.00309647 apo-ACP + Biomass + 0.484601 PPi + 39.9969 Phosphate